Porphyrin and chlorophyll metabolism in an organism or community that the file does not name
Subsystem of zeta_proteobacterium_SCGC_AB-604-B04_SEED_model (sandialabs/RetSynth), a genome-scale metabolic model of an organism or community that the file does not name. It holds 20 reactions and 7 genes.
The model file names no subsystems; reactions are grouped by the subsystem or pathway that their identifiers have in BiGG, VMH, KEGG or MetaCyc, so a group may be only a fragment of its pathway.

1. Uroporphyrinogen I carboxy-lyase, EC 4.1.1.37
   4 H+ + UroporphyrinogenI <-> CoproporphyrinogenI + 4 CO2  (cytosol_0)
   Genes: kb|g.29782.CDS.622

2. cob(I)alamin adenosyltransferase, EC 2.5.1.17
   ATP + Cbl <-> Triphosphate + Calomide  (cytosol_0)
   Genes: kb|g.29782.CDS.935

3. ATP:cobinamide Cobeta-adenosyltransferase, EC 2.5.1.17
   ATP + Cobinamide <-> Adenosyl cobinamide + Triphosphate  (cytosol_0)
   Genes: kb|g.29782.CDS.935

4. ATP:cob(I)yrinic acid-a,c-diamide Cobeta-adenosyltransferase, EC 2.5.1.17
   ATP + Cob(I)yrinate diamide <-> Adenosyl cobyrinate diamide + Triphosphate  (cytosol_0)
   Genes: kb|g.29782.CDS.935

5. Adenosyl cobinamide kinase, EC 2.7.1.156
   ATP + Adenosyl cobinamide -> H+ + Adenosyl cobinamide phosphate + ADP  (cytosol_0)
   Genes: unknown gene

6. Adenosyl cobinamide phosphate guanyltransferase, EC 2.7.7.62
   H+ + Adenosyl cobinamide phosphate + GTP -> Adenosylcobinamide-GDP + PPi  (cytosol_0)
   Genes: unknown gene

7. Adenosylcobalamin 5'-phosphate synthase, EC 2.7.8.26
   Adenosylcobinamide-GDP + alpha-Ribazole -> GMP + Calomide  (cytosol_0)
   Genes: unknown gene

8. S-Adenosyl-L-methionine:uroporphyrin-III C-methyltransferase, EC 2.1.1.107
   UroporphyrinogenIII + 2 S-Adenosyl-L-methionine <-> 2 H+ + 2 S-Adenosyl-homocysteine + Precorrin 2  (cytosol_0)
   Genes: kb|g.29782.CDS.396

9. S-Adenosyl-L-methionine:uroporphyrin-III C-methyltransferase, EC 1.3.1.76
   NAD + Precorrin 2 <-> H+ + NADH + Sirohydrochlorin  (cytosol_0)
   Genes: kb|g.29782.CDS.396

10. S-Adenosyl-L-methionine:uroporphyrin-III C-methyltransferase, EC 4.99.1.4
   Sirohydrochlorin + Fe2+ -> 2 H+ + Siroheme  (cytosol_0)
   Genes: unknown gene

11. Heme O synthase, EC 2.5.1.-
   Heme + H2O + Farnesyldiphosphate <-> PPi + hemeO  (cytosol_0)
   Genes: kb|g.29782.CDS.58

12. Uroporphyrinogen-III carboxy-lyase, EC 4.1.1.37
   UroporphyrinogenIII + 4 H+ <-> CoproporphyrinogenIII + 4 CO2  (cytosol_0)
   Genes: kb|g.29782.CDS.622

13. coproporphyrinogen-III:S-adenosyl-L-methionine, EC 1.3.99.22
   CoproporphyrinogenIII + 2 S-Adenosyl-L-methionine <-> 2 5'-Deoxyadenosine + 2 L-Methionine + 2 CO2 + ProtoporphyrinogenIX  (cytosol_0)
   Genes: kb|g.29782.CDS.229

14. Coproporphyrinogen:oxygen oxidoreductase(decarboxylating), EC 1.3.3.3
   2 H+ + CoproporphyrinogenIII + O2 <-> 2 H2O + 2 CO2 + ProtoporphyrinogenIX  (cytosol_0)
   Genes: kb|g.29782.CDS.533

15. L-Glutamate:tRNA(Glu) ligase (AMP-forming), EC 6.1.1.24
   H+ + ATP + tRNA-Glu + L-Glutamate -> AMP + L-Glutamyl-tRNA-Glu + PPi  (cytosol_0)
   Genes: kb|g.29782.CDS.573

16. Fe(II):oxygen oxidoreductase, EC 1.16.3.1
   4 fe3 + 2 H2O -> 4 H+ + 4 Fe2+ + O2  (cytosol_0)
   Genes: unknown gene

17. Protoporphyrin ferro-lyase, EC 4.99.1.1
   Heme + 2 H+ -> Fe2+ + Protoporphyrin  (cytosol_0)
   Genes: unknown gene

18. Protoporphyrinogen-IX:oxygen oxidoreductase, EC 1.3.3.4
   6 H2O + 2 Protoporphyrin -> 3 O2 + 2 ProtoporphyrinogenIX  (cytosol_0)
   Genes: unknown gene

19. Nicotinate-nucleotide:dimethylbenzimidazole, EC 2.4.2.21
   Dimethylbenzimidazole + Nicotinate ribonucleotide -> H+ + Niacin + alpha-Ribazole 5'-phosphate  (cytosol_0)
   Genes: unknown gene

20. alpha-ribazole 5-phosphate phosphatase, EC 3.1.3.73
   H2O + alpha-Ribazole 5'-phosphate -> H+ + alpha-Ribazole + Phosphate  (cytosol_0)
   Genes: unknown gene